AGORA2 Escherichia coli DEC2B: Geraniol degradation
Organism: Escherichia coli DEC2B
4 reactions and 9 genes.

1. geranyl-diphosphate diphosphate-lyase [(3R)-linalool-forming]
   Geranyl diphosphate + H2O <=> (3R)-Linalool + Diphosphate  (cytosol)
   Genes: WP_001295939.1 or BC68_RS18170

2. geranial:NAD+ oxidoreductase
   H2O + NAD+ + trans-Citral <=> Geranic acid + 2 H+ + NADH  (cytosol)
   Genes: WP_001289165.1 or BC68_RS05365 or WP_000799949.1

3. 3-hydroxy-5-methylhex-4-enoyl-CoA:NAD+ oxidoreductase
   3-Hydroxy-5-methylhex-4-enoyl-CoA + NAD+ <=> 5-Methyl-3-oxo-4-hexenoyl-CoA + H+ + NADH  (cytosol)
   Genes: BC68_RS02985 or BC68_RS10670

4. 3-hydroxy-3-(4-methylpent-3-en-1-yl)glutaryl-CoA acetate-lyase
   3-Hydroxy-3-(4-methylpent-3-en-1-yl)glutaryl-CoA <=> 7-Methyl-3-oxo-6-octenoyl-CoA + Acetate  (cytosol)
   Genes: BC68_RS06260 or WP_000224714.1

Genes: WP_001295939.1, BC68_RS18170, WP_001289165.1, BC68_RS05365, WP_000799949.1, BC68_RS02985, BC68_RS10670, BC68_RS06260, WP_000224714.1